Gut microbiome atlas model msp_1365: Steroid hormone biosynthesis
Organism: Megasphaera sp. UBA1696 (metagenomic species pangenome msp_1365)
6 reactions.
The model file names no subsystems; reactions are grouped by the subsystem or pathway that their identifiers have in BiGG, VMH, KEGG or MetaCyc, so a group may be only a fragment of its pathway.

1. rxn03258, EC 2.1.1.6
   S-Adenosyl-L-methionine + 2-Hydroxyestrone → S-Adenosyl-homocysteine + H+ + 2-Methoxyestrone  (cytosol)

2. rxn03260, EC 2.1.1.-
   S-Adenosyl-L-methionine + 2-OH-Estradiol → S-Adenosyl-homocysteine + H+ + 2-Methoxyestradiol-17beta  (cytosol)

3. Cortolone:NAD+ oxidoreductase, EC 1.1.1.53
   NADH + H+ + Urocortisone → NAD + Cortolone  (cytosol)

4. Cortol:NAD+ oxidoreductase, EC 1.1.1.53
   NADH + H+ + Urocortisol → NAD + Cortol  (cytosol)

5. 3alpha,20alpha,21-Trihydroxy-5beta-pregnane-11-one:NAD+, EC 1.1.1.53
   NADH + H+ + 5beta-Pregnane-3alpha,21-diol-11,20-dione → NAD + 3alpha,20alpha,21-Trihydroxy-5beta-pregnane-11-one  (cytosol)

6. Pregnanediol:NAD+ oxidoreductase, EC 1.1.1.53
   NADH + H+ + 3alpha-Hydroxy-5beta-pregnane-20-one → NAD + Diol  (cytosol)